One subsystem of Path2Models BMID000000142700, a genome-scale metabolic model of Clostridium stercorarium subsp. stercorarium (strain ATCC 35414 / DSM 8532 / NCIMB 11754): 15 reactions and 16 genes.
The model assigns no subsystems; reactions are grouped by the KEGG pathway of their KEGG reaction, so a group may be only a fragment of its pathway. Arrows are two-way because the pipeline did not curate directions.

1. D-fructose-1,6-bisphosphate D-glyceraldehyde-3-phosphate-lyase (glycerone-phosphate-forming), EC 4.1.2.13
   D-fructofuranose 1,6-bisphosphate(4-) ⇌ D-glyceraldehyde 3-phosphate + glycerone phosphate  (intracellular)
   Genes: Clst_0927

2. D-glyceraldehyde-3-phosphate:NAD+ oxidoreductase (phosphorylating), EC 1.2.1.12, 1.2.1.13, 1.2.1.59
   H(+) + NADH(2-) + 3-phosphonato-D-glyceroyl phosphate(4-) ⇌ D-glyceraldehyde 3-phosphate + NAD(+) + phosphate  (intracellular)
   Genes: Clst_1988

3. D-glyceraldehyde-3-phosphate aldose-ketose-isomerase, EC 5.3.1.1
   glycerone phosphate ⇌ D-glyceraldehyde 3-phosphate  (intracellular)
   Genes: Clst_1986

4. Sedoheptulose-7-phosphate:D-glyceraldehyde-3-phosphate glycolaldehyde transferase, EC 2.2.1.1
   sedoheptulose 7-phosphate(2-) + D-glyceraldehyde 3-phosphate ⇌ D-xylulose 5-phosphate(2-) + D-ribose 5-phosphate  (intracellular)
   Genes: Clst_1011 or Clst_1012 or Clst_2184 or Clst_2185

5. D-ribose-5-phosphate aldose-ketose-isomerase, EC 5.3.1.20, 5.3.1.6
   D-ribulose 5-phosphate(2-) ⇌ D-ribose 5-phosphate  (intracellular)
   Genes: Clst_2453

6. D-Ribulose-5-phosphate 3-epimerase, EC 5.1.3.1
   D-xylulose 5-phosphate(2-) ⇌ D-ribulose 5-phosphate(2-)  (intracellular)
   Genes: Clst_1970

7. D-Fructose 6-phosphate:D-glyceraldehyde-3-phosphate glycolaldehyde transferase, EC 2.2.1.1
   D-xylulose 5-phosphate(2-) + D-erythrose 4-phosphate(2-) ⇌ D-glyceraldehyde 3-phosphate + beta-D-fructofuranose 6-phosphate(2-)  (intracellular)
   Genes: Clst_1011 or Clst_1012 or Clst_2184 or Clst_2185

8. D-glyceraldehyde-3-phosphate:NADP+ oxidoreductase (phosphorylating), EC 1.2.1.13, 1.2.1.59
   H(+) + 3-phosphonato-D-glyceroyl phosphate(4-) + NADPH ⇌ NADP(+) + D-glyceraldehyde 3-phosphate + phosphate  (intracellular)
   Genes: Clst_1988

9. D-Fructose-1,6-bisphosphate 1-phosphohydrolase, EC 3.1.3.11
   H2O + D-fructofuranose 1,6-bisphosphate(4-) ⇌ beta-D-fructofuranose 6-phosphate(2-) + phosphate  (intracellular)
   Genes: Clst_0642 or Clst_1437 or Clst_2032

10. (S)-malate:NAD+ oxidoreductase (decarboxylating), EC 1.1.1.38, 1.1.1.39, 1.1.1.40, 4.1.1.3
   NAD(+) + (S)-malate ⇌ NADH(2-) + CO(2) + pyruvate  (intracellular)
   Genes: Clst_2613

11. ATP:oxaloacetate carboxy-lyase (transphosphorylating;phosphoenolpyruvate-forming), EC 4.1.1.49
   CO(2) + ADP + phosphoenolpyruvate ⇌ ATP + oxaloacetate  (intracellular)
   Genes: Clst_0968

12. phosphate:oxaloacetate carboxy-lyase (adding phosphate;phosphoenolpyruvate-forming), EC 4.1.1.31
   H(+) + oxaloacetate + phosphate ⇌ CO(2) + H2O + phosphoenolpyruvate  (intracellular)
   Genes: Clst_0968

13. ATP:pyruvate,phosphate phosphotransferase, EC 2.7.9.1
   pyruvate + ATP + phosphate ⇌ H(+) + diphosphate(3-) + AMP + phosphoenolpyruvate  (intracellular)
   Genes: Clst_1933

14. Sedoheptulose 1,7-bisphosphate D-glyceraldehyde-3-phosphate-lyase, EC 4.1.2.-, 4.1.2.13
   D-erythrose 4-phosphate(2-) + glycerone phosphate ⇌ sedoheptulose 1,7-bisphosphate(4-)  (intracellular)
   Genes: Clst_0927

15. ATP:3-phospho-D-glycerate 1-phosphotransferase, EC 2.7.2.3
   3-phosphonato-D-glyceroyl phosphate(4-) + ADP ⇌ 3-phospho-D-glycerate + ATP  (intracellular)
   Genes: Clst_1987

Subsystem: Carbon fixation in photosynthetic organisms